A KEGG organism pathway
Organism: Halobacterium salinarum R1 (Prokaryotes > Archaea > Methanobacteriota > Halobacterium)
Genes are placed on KEGG's reference pathway by orthology. The organism may not use every step.

[Reactions]
* Succinate + Quinone => Fumarate + Hydroquinone. Quinone + Succinate <=> Hydroquinone + Fumarate (R02164, EC 1.3.5.1). Catalysed by succinate dehydrogenase flavoprotein subunit: sdhA (OE_2865R); succinate dehydrogenase iron-sulfur subunit: sdhB (OE_2866R); succinate dehydrogenase cytochrome b subunit: sdhC (OE_2868R).
* Ubiquinone + NADH + H+ => Ubiquinol + NAD+. Ubiquinone + NADH + H+ + 4 H+ <=> Ubiquinol + NAD+ + 4 H+ (R11945, EC 7.1.1.2). Catalysed by NADH-quinone oxidoreductase subunit A: nuoA (OE_1953F); NADH-quinone oxidoreductase subunit B: nuoB (OE_1954F); NADH-quinone oxidoreductase subunit H: nuoH (OE_1957F); NADH-quinone oxidoreductase subunit I: nuoI (OE_1958F); NADH-quinone oxidoreductase subunit J: nuoJ1 (OE_1959F), nuoJ2 (OE_1960F); NADH-quinone oxidoreductase subunit K: nuoK (OE_1963F); NADH-quinone oxidoreductase subunit L: nuoL (OE_1964F); NADH-quinone oxidoreductase subunit M: nuoM (OE_1965F); NADH-quinone oxidoreductase subunit N: nuoN (OE_1967F); NADH-quinone oxidoreductase subunit C/D: nuoCD (OE_1956F).

[Other genes on the map]
* ndh (OE_2307F): probable NADH dehydrogenase [K03885; EC 1.6.5.9]

Name of this pathway: Oxidative phosphorylation - Halobacterium salinarum R1
KEGG pathway hsl00190
Class: Metabolism > Energy metabolism

[Modules complete in this genome]
* Succinate dehydrogenase, prokaryotes (M00149)
* Cytochrome c oxidase, prokaryotes (M00155)
* V/A-type ATPase, prokaryotes (M00159)
